Cardiolipin Biosynthesis CL(15:0/19:0/a-21:0/25:0) (SMP0222084)

Organism: Homo sapiens
Category: Metabolite Pathway / Metabolic

Description:
Cardiolipin (CL) is an important component of the inner mitochondrial membrane where it constitutes about 20% of the total lipid composition. It is essential for the optimal function of numerous enzymes that are involved in mitochondrial energy metabolism (Wikipedia). Cardiolipin biosynthesis occurs mainly in the mitochondria, but there also exists an alternative synthesis route for CDP-diacylglycerol that takes place in the endoplasmic reticulum. This second route may supplement this pathway. All membrane-localized enzymes are coloured dark green in the image. First, dihydroxyacetone phosphate (or glycerone phosphate) from glycolysis is used by the cytosolic enzyme glycerol-3-phosphate dehydrogenase [NAD(+)] to synthesize sn-glycerol 3-phosphate. Second, the mitochondrial outer membrane enzyme glycerol-3-phosphate acyltransferase esterifies an acyl-group to the sn-1 position of sn-glycerol 3-phosphate to form 1-acyl-sn-glycerol 3-phosphate (lysophosphatidic acid or LPA). Third, the enzyme 1-acyl-sn-glycerol-3-phosphate acyltransferase converts LPA into phosphatidic acid (PA or 1,2-diacyl-sn-glycerol 3-phosphate) by esterifying an acyl-group to the sn-2 position of the glycerol backbone. PA is then transferred to the inner mitochondrial membrane to continue cardiolipin synthesis. Fourth, magnesium-dependent phosphatidate cytidylyltransferase catalyzes the conversion of PA into CDP-diacylglycerol. Fifth, CDP-diacylglycerol--glycerol-3-phosphate 3-phosphatidyltransferase synthesizes phosphatidylglycerophosphate (PGP). Sixth, phosphatidylglycerophosphatase and protein-tyrosine phosphatase dephosphorylates PGP to form phosphatidylglycerol (PG). Last, cardiolipin synthase catalyzes the synthesis of cardiolipin by transferring a phosphatidyl group from a second CDP-diacylglycerol to PG. It requires a divalent metal cation cofactor.

Reactions among these elements:
1. Dihydroxyacetone phosphate + NADH => Glycerol 3-phosphate + NAD; catalysed by Glycerol-3-phosphate dehydrogenase [NAD(+)], cytoplasmic (GPD1)
2. CDP-DG(15:0/15:0) + Glycerol 3-phosphate => PGP(15:0/15:0) + Cytidine monophosphate; catalysed by CDP-diacylglycerol--glycerol-3-phosphate 3-phosphatidyltransferase, mitochondrial

Proteins:
Glycerol-3-phosphate dehydrogenase [NAD(+)], cytoplasmic (GPD1, P21695); 1-Acyl-sn-glycerol-3-phosphate acyltransferase epsilon (AGPAT5, Q9NUQ2); Phosphatidate cytidylyltransferase 2 (CDS2, O95674); CDP-diacylglycerol--glycerol-3-phosphate 3-phosphatidyltransferase, mitochondrial (PGS1, Q32NB8); Phosphatidylglycerophosphatase and protein-tyrosine phosphatase 1 (PTPMT1, Q8WUK0); Cardiolipin synthase (CRLS1, Q9UJA2); Glycerol-3-phosphate acyltransferase

Genes in the diagram:
GPAM

Metabolites:
CDP-DG(15:0/15:0); Coenzyme A; Cytidine monophosphate; Cytidine triphosphate; Dihydroxyacetone phosphate; Glycerol 3-phosphate; Hydrogen Ion; LysoPA(15:0/0:0); NAD; NADH; Oleoyl-CoA; PA(15:0/15:0); PG(16:0/16:0); PGP(15:0/15:0); Phosphate; Pyrophosphate; Tetradecanoyl-CoA ; Water

References:
PMID 16678169, PMID 21173190, PMID 22409430, PMID 16460752, PMID 24549054, PMID 7772607, PMID 14702039, PMID 17974005